One subsystem of ecModel_batch (SysBioChalmers/EnzymeConstrained_humanModels), a genome-scale metabolic model of Homo sapiens: 720 reactions and 7 genes (part 3 of 4).

reaction | equation | compartment | EC | gene rule | PMID
(reversible) (No5) | 0.0095785 prot_Q9ULC5 [extracellular] + pmet_HMR_0319_REV [cytosol] → (13Z)-docosenoyl-CoA [cytosol] + AMP [cytosol] + PPi [cytosol] | several | - | ACSL5 | -
(No2) | 0.00023148 prot_O95573 [extracellular] + pmet_HMR_0319 [cytosol] → ATP [cytosol] + cis-erucic acid [cytosol] + CoA [cytosol] | several | - | ACSL3 | -
(No3) | 0.00023148 prot_O14975 [extracellular] + pmet_HMR_0319 [cytosol] → ATP [cytosol] + cis-erucic acid [cytosol] + CoA [cytosol] | several | - | SLC27A2 | -
(No4) | 0.00023148 prot_P33121 [extracellular] + pmet_HMR_0319 [cytosol] → ATP [cytosol] + cis-erucic acid [cytosol] + CoA [cytosol] | several | - | ACSL1 | -
(No5) | 0.00023148 prot_Q9ULC5 [extracellular] + pmet_HMR_0319 [cytosol] → ATP [cytosol] + cis-erucic acid [cytosol] + CoA [cytosol] | several | - | ACSL5 | -
(arm) | (11Z)-docosenoyl-CoA + AMP + PPi → pmet_HMR_0323 | cytosol | - | ACSL4 or ACSL3 or SLC27A2 or ACSL1 or ACSL5 | -
(No1) | 0.00023148 prot_O60488 [extracellular] + pmet_HMR_0323 [cytosol] → ATP [cytosol] + cis-cetoleic acid [cytosol] + CoA [cytosol] | several | - | ACSL4 | -
(reversible) (arm) | ATP + cis-cetoleic acid + CoA → pmet_HMR_0323_REV | cytosol | - | ACSL4 or ACSL3 or SLC27A2 or ACSL1 or ACSL5 | -
(reversible) (No1) | 0.0095785 prot_O60488 [extracellular] + pmet_HMR_0323_REV [cytosol] → (11Z)-docosenoyl-CoA [cytosol] + AMP [cytosol] + PPi [cytosol] | several | - | ACSL4 | -
(reversible) (No2) | 0.0095785 prot_O95573 [extracellular] + pmet_HMR_0323_REV [cytosol] → (11Z)-docosenoyl-CoA [cytosol] + AMP [cytosol] + PPi [cytosol] | several | - | ACSL3 | -
(reversible) (No3) | 0.0095785 prot_O14975 [extracellular] + pmet_HMR_0323_REV [cytosol] → (11Z)-docosenoyl-CoA [cytosol] + AMP [cytosol] + PPi [cytosol] | several | - | SLC27A2 | -
(reversible) (No4) | 0.0095785 prot_P33121 [extracellular] + pmet_HMR_0323_REV [cytosol] → (11Z)-docosenoyl-CoA [cytosol] + AMP [cytosol] + PPi [cytosol] | several | - | ACSL1 | -
(reversible) (No5) | 0.0095785 prot_Q9ULC5 [extracellular] + pmet_HMR_0323_REV [cytosol] → (11Z)-docosenoyl-CoA [cytosol] + AMP [cytosol] + PPi [cytosol] | several | - | ACSL5 | -
(No2) | 0.00023148 prot_O95573 [extracellular] + pmet_HMR_0323 [cytosol] → ATP [cytosol] + cis-cetoleic acid [cytosol] + CoA [cytosol] | several | - | ACSL3 | -
(No3) | 0.00023148 prot_O14975 [extracellular] + pmet_HMR_0323 [cytosol] → ATP [cytosol] + cis-cetoleic acid [cytosol] + CoA [cytosol] | several | - | SLC27A2 | -
(No4) | 0.00023148 prot_P33121 [extracellular] + pmet_HMR_0323 [cytosol] → ATP [cytosol] + cis-cetoleic acid [cytosol] + CoA [cytosol] | several | - | ACSL1 | -
(No5) | 0.00023148 prot_Q9ULC5 [extracellular] + pmet_HMR_0323 [cytosol] → ATP [cytosol] + cis-cetoleic acid [cytosol] + CoA [cytosol] | several | - | ACSL5 | -
(arm) | AMP + PPi + tricosanoyl-CoA → pmet_HMR_0327 | cytosol | - | ACSL4 or ACSL3 or SLC27A2 or ACSL1 or ACSL5 | -
(No1) | 0.00023148 prot_O60488 [extracellular] + pmet_HMR_0327 [cytosol] → ATP [cytosol] + CoA [cytosol] + tricosanoic acid [cytosol] | several | - | ACSL4 | -
(reversible) (arm) | ATP + CoA + tricosanoic acid → pmet_HMR_0327_REV | cytosol | - | ACSL4 or ACSL3 or SLC27A2 or ACSL1 or ACSL5 | -
(reversible) (No1) | 0.0095785 prot_O60488 [extracellular] + pmet_HMR_0327_REV [cytosol] → AMP [cytosol] + PPi [cytosol] + tricosanoyl-CoA [cytosol] | several | - | ACSL4 | -
(reversible) (No2) | 0.0095785 prot_O95573 [extracellular] + pmet_HMR_0327_REV [cytosol] → AMP [cytosol] + PPi [cytosol] + tricosanoyl-CoA [cytosol] | several | - | ACSL3 | -
(reversible) (No3) | 0.0095785 prot_O14975 [extracellular] + pmet_HMR_0327_REV [cytosol] → AMP [cytosol] + PPi [cytosol] + tricosanoyl-CoA [cytosol] | several | - | SLC27A2 | -
(reversible) (No4) | 0.0095785 prot_P33121 [extracellular] + pmet_HMR_0327_REV [cytosol] → AMP [cytosol] + PPi [cytosol] + tricosanoyl-CoA [cytosol] | several | - | ACSL1 | -
(reversible) (No5) | 0.0095785 prot_Q9ULC5 [extracellular] + pmet_HMR_0327_REV [cytosol] → AMP [cytosol] + PPi [cytosol] + tricosanoyl-CoA [cytosol] | several | - | ACSL5 | -
(No2) | 0.00023148 prot_O95573 [extracellular] + pmet_HMR_0327 [cytosol] → ATP [cytosol] + CoA [cytosol] + tricosanoic acid [cytosol] | several | - | ACSL3 | -
(No3) | 0.00023148 prot_O14975 [extracellular] + pmet_HMR_0327 [cytosol] → ATP [cytosol] + CoA [cytosol] + tricosanoic acid [cytosol] | several | - | SLC27A2 | -
(No4) | 0.00023148 prot_P33121 [extracellular] + pmet_HMR_0327 [cytosol] → ATP [cytosol] + CoA [cytosol] + tricosanoic acid [cytosol] | several | - | ACSL1 | -
(No5) | 0.00023148 prot_Q9ULC5 [extracellular] + pmet_HMR_0327 [cytosol] → ATP [cytosol] + CoA [cytosol] + tricosanoic acid [cytosol] | several | - | ACSL5 | -
(arm) | AMP + PPi + tetracosanoyl-CoA → pmet_HMR_0331 | cytosol | - | ACSL4 or ACSL3 or SLC27A2 or ACSL1 or ACSL5 | -
(No1) | 0.00023148 prot_O60488 [extracellular] + pmet_HMR_0331 [cytosol] → ATP [cytosol] + CoA [cytosol] + lignocerate [cytosol] | several | - | ACSL4 | -
(reversible) (arm) | ATP + CoA + lignocerate → pmet_HMR_0331_REV | cytosol | - | ACSL4 or ACSL3 or SLC27A2 or ACSL1 or ACSL5 | -
(reversible) (No1) | 0.0095785 prot_O60488 [extracellular] + pmet_HMR_0331_REV [cytosol] → AMP [cytosol] + PPi [cytosol] + tetracosanoyl-CoA [cytosol] | several | - | ACSL4 | -
(reversible) (No2) | 0.0095785 prot_O95573 [extracellular] + pmet_HMR_0331_REV [cytosol] → AMP [cytosol] + PPi [cytosol] + tetracosanoyl-CoA [cytosol] | several | - | ACSL3 | -
(reversible) (No3) | 0.0095785 prot_O14975 [extracellular] + pmet_HMR_0331_REV [cytosol] → AMP [cytosol] + PPi [cytosol] + tetracosanoyl-CoA [cytosol] | several | - | SLC27A2 | -
(reversible) (No4) | 0.0095785 prot_P33121 [extracellular] + pmet_HMR_0331_REV [cytosol] → AMP [cytosol] + PPi [cytosol] + tetracosanoyl-CoA [cytosol] | several | - | ACSL1 | -
(reversible) (No5) | 0.0095785 prot_Q9ULC5 [extracellular] + pmet_HMR_0331_REV [cytosol] → AMP [cytosol] + PPi [cytosol] + tetracosanoyl-CoA [cytosol] | several | - | ACSL5 | -
(No2) | 0.00023148 prot_O95573 [extracellular] + pmet_HMR_0331 [cytosol] → ATP [cytosol] + CoA [cytosol] + lignocerate [cytosol] | several | - | ACSL3 | -
(No3) | 0.00023148 prot_O14975 [extracellular] + pmet_HMR_0331 [cytosol] → ATP [cytosol] + CoA [cytosol] + lignocerate [cytosol] | several | - | SLC27A2 | -
(No4) | 0.00023148 prot_P33121 [extracellular] + pmet_HMR_0331 [cytosol] → ATP [cytosol] + CoA [cytosol] + lignocerate [cytosol] | several | - | ACSL1 | -
(No5) | 0.00023148 prot_Q9ULC5 [extracellular] + pmet_HMR_0331 [cytosol] → ATP [cytosol] + CoA [cytosol] + lignocerate [cytosol] | several | - | ACSL5 | -
(arm) | (15Z)-tetracosenoyl-CoA + AMP + PPi → pmet_HMR_0337 | cytosol | - | ACSL4 or ACSL3 or SLC27A2 or ACSL1 or ACSL5 | -
(No1) | 0.00023148 prot_O60488 [extracellular] + pmet_HMR_0337 [cytosol] → ATP [cytosol] + CoA [cytosol] + nervonic acid [cytosol] | several | - | ACSL4 | -
(reversible) (arm) | ATP + CoA + nervonic acid → pmet_HMR_0337_REV | cytosol | - | ACSL4 or ACSL3 or SLC27A2 or ACSL1 or ACSL5 | -
(reversible) (No1) | 0.0095785 prot_O60488 [extracellular] + pmet_HMR_0337_REV [cytosol] → (15Z)-tetracosenoyl-CoA [cytosol] + AMP [cytosol] + PPi [cytosol] | several | - | ACSL4 | -
(reversible) (No2) | 0.0095785 prot_O95573 [extracellular] + pmet_HMR_0337_REV [cytosol] → (15Z)-tetracosenoyl-CoA [cytosol] + AMP [cytosol] + PPi [cytosol] | several | - | ACSL3 | -
(reversible) (No3) | 0.0095785 prot_O14975 [extracellular] + pmet_HMR_0337_REV [cytosol] → (15Z)-tetracosenoyl-CoA [cytosol] + AMP [cytosol] + PPi [cytosol] | several | - | SLC27A2 | -
(reversible) (No4) | 0.0095785 prot_P33121 [extracellular] + pmet_HMR_0337_REV [cytosol] → (15Z)-tetracosenoyl-CoA [cytosol] + AMP [cytosol] + PPi [cytosol] | several | - | ACSL1 | -
(reversible) (No5) | 0.0095785 prot_Q9ULC5 [extracellular] + pmet_HMR_0337_REV [cytosol] → (15Z)-tetracosenoyl-CoA [cytosol] + AMP [cytosol] + PPi [cytosol] | several | - | ACSL5 | -
(No2) | 0.00023148 prot_O95573 [extracellular] + pmet_HMR_0337 [cytosol] → ATP [cytosol] + CoA [cytosol] + nervonic acid [cytosol] | several | - | ACSL3 | -
(No3) | 0.00023148 prot_O14975 [extracellular] + pmet_HMR_0337 [cytosol] → ATP [cytosol] + CoA [cytosol] + nervonic acid [cytosol] | several | - | SLC27A2 | -
(No4) | 0.00023148 prot_P33121 [extracellular] + pmet_HMR_0337 [cytosol] → ATP [cytosol] + CoA [cytosol] + nervonic acid [cytosol] | several | - | ACSL1 | -
(No5) | 0.00023148 prot_Q9ULC5 [extracellular] + pmet_HMR_0337 [cytosol] → ATP [cytosol] + CoA [cytosol] + nervonic acid [cytosol] | several | - | ACSL5 | -
(arm) | AMP + hexacosanoyl-CoA + PPi → pmet_HMR_0341 | cytosol | - | ACSL4 or ACSL3 or SLC27A2 or ACSL1 or ACSL5 | -
(No1) | 0.00023148 prot_O60488 [extracellular] + pmet_HMR_0341 [cytosol] → ATP [cytosol] + cerotic acid [cytosol] + CoA [cytosol] | several | - | ACSL4 | -
(reversible) (arm) | ATP + cerotic acid + CoA → pmet_HMR_0341_REV | cytosol | - | ACSL4 or ACSL3 or SLC27A2 or ACSL1 or ACSL5 | -
(reversible) (No1) | 0.0095785 prot_O60488 [extracellular] + pmet_HMR_0341_REV [cytosol] → AMP [cytosol] + hexacosanoyl-CoA [cytosol] + PPi [cytosol] | several | - | ACSL4 | -
(reversible) (No2) | 0.0095785 prot_O95573 [extracellular] + pmet_HMR_0341_REV [cytosol] → AMP [cytosol] + hexacosanoyl-CoA [cytosol] + PPi [cytosol] | several | - | ACSL3 | -
(reversible) (No3) | 0.0095785 prot_O14975 [extracellular] + pmet_HMR_0341_REV [cytosol] → AMP [cytosol] + hexacosanoyl-CoA [cytosol] + PPi [cytosol] | several | - | SLC27A2 | -
(reversible) (No4) | 0.0095785 prot_P33121 [extracellular] + pmet_HMR_0341_REV [cytosol] → AMP [cytosol] + hexacosanoyl-CoA [cytosol] + PPi [cytosol] | several | - | ACSL1 | -
(reversible) (No5) | 0.0095785 prot_Q9ULC5 [extracellular] + pmet_HMR_0341_REV [cytosol] → AMP [cytosol] + hexacosanoyl-CoA [cytosol] + PPi [cytosol] | several | - | ACSL5 | -
(No2) | 0.00023148 prot_O95573 [extracellular] + pmet_HMR_0341 [cytosol] → ATP [cytosol] + cerotic acid [cytosol] + CoA [cytosol] | several | - | ACSL3 | -
(No3) | 0.00023148 prot_O14975 [extracellular] + pmet_HMR_0341 [cytosol] → ATP [cytosol] + cerotic acid [cytosol] + CoA [cytosol] | several | - | SLC27A2 | -
(No4) | 0.00023148 prot_P33121 [extracellular] + pmet_HMR_0341 [cytosol] → ATP [cytosol] + cerotic acid [cytosol] + CoA [cytosol] | several | - | ACSL1 | -
(No5) | 0.00023148 prot_Q9ULC5 [extracellular] + pmet_HMR_0341 [cytosol] → ATP [cytosol] + cerotic acid [cytosol] + CoA [cytosol] | several | - | ACSL5 | -
(arm) | AMP + hexacosenoyl-CoA + PPi → pmet_HMR_0345 | cytosol | - | ACSL4 or ACSL3 or SLC27A2 or ACSL1 or ACSL5 | -
(No1) | 0.00023148 prot_O60488 [extracellular] + pmet_HMR_0345 [cytosol] → ATP [cytosol] + CoA [cytosol] + ximenic acid [cytosol] | several | - | ACSL4 | -
(reversible) (arm) | ATP + CoA + ximenic acid → pmet_HMR_0345_REV | cytosol | - | ACSL4 or ACSL3 or SLC27A2 or ACSL1 or ACSL5 | -
(reversible) (No1) | 0.0095785 prot_O60488 [extracellular] + pmet_HMR_0345_REV [cytosol] → AMP [cytosol] + hexacosenoyl-CoA [cytosol] + PPi [cytosol] | several | - | ACSL4 | -
(reversible) (No2) | 0.0095785 prot_O95573 [extracellular] + pmet_HMR_0345_REV [cytosol] → AMP [cytosol] + hexacosenoyl-CoA [cytosol] + PPi [cytosol] | several | - | ACSL3 | -
(reversible) (No3) | 0.0095785 prot_O14975 [extracellular] + pmet_HMR_0345_REV [cytosol] → AMP [cytosol] + hexacosenoyl-CoA [cytosol] + PPi [cytosol] | several | - | SLC27A2 | -
(reversible) (No4) | 0.0095785 prot_P33121 [extracellular] + pmet_HMR_0345_REV [cytosol] → AMP [cytosol] + hexacosenoyl-CoA [cytosol] + PPi [cytosol] | several | - | ACSL1 | -
(reversible) (No5) | 0.0095785 prot_Q9ULC5 [extracellular] + pmet_HMR_0345_REV [cytosol] → AMP [cytosol] + hexacosenoyl-CoA [cytosol] + PPi [cytosol] | several | - | ACSL5 | -
(No2) | 0.00023148 prot_O95573 [extracellular] + pmet_HMR_0345 [cytosol] → ATP [cytosol] + CoA [cytosol] + ximenic acid [cytosol] | several | - | ACSL3 | -
(No3) | 0.00023148 prot_O14975 [extracellular] + pmet_HMR_0345 [cytosol] → ATP [cytosol] + CoA [cytosol] + ximenic acid [cytosol] | several | - | SLC27A2 | -
(No4) | 0.00023148 prot_P33121 [extracellular] + pmet_HMR_0345 [cytosol] → ATP [cytosol] + CoA [cytosol] + ximenic acid [cytosol] | several | - | ACSL1 | -
(No5) | 0.00023148 prot_Q9ULC5 [extracellular] + pmet_HMR_0345 [cytosol] → ATP [cytosol] + CoA [cytosol] + ximenic acid [cytosol] | several | - | ACSL5 | -
(arm) | AMP + linolenoyl-CoA + PPi → pmet_HMR_0349 | cytosol | - | ACSL4 or ACSL3 or SLC27A2 or ACSL1 or ACSL5 | -
(No1) | 0.00023148 prot_O60488 [extracellular] + pmet_HMR_0349 [cytosol] → ATP [cytosol] + CoA [cytosol] + linolenate [cytosol] | several | - | ACSL4 | -
(reversible) (arm) | ATP + CoA + linolenate → pmet_HMR_0349_REV | cytosol | - | ACSL4 or ACSL3 or SLC27A2 or ACSL1 or ACSL5 | -
(reversible) (No1) | 0.0095785 prot_O60488 [extracellular] + pmet_HMR_0349_REV [cytosol] → AMP [cytosol] + linolenoyl-CoA [cytosol] + PPi [cytosol] | several | - | ACSL4 | -
(reversible) (No2) | 0.0095785 prot_O95573 [extracellular] + pmet_HMR_0349_REV [cytosol] → AMP [cytosol] + linolenoyl-CoA [cytosol] + PPi [cytosol] | several | - | ACSL3 | -
(reversible) (No3) | 0.0095785 prot_O14975 [extracellular] + pmet_HMR_0349_REV [cytosol] → AMP [cytosol] + linolenoyl-CoA [cytosol] + PPi [cytosol] | several | - | SLC27A2 | -
(reversible) (No4) | 0.0095785 prot_P33121 [extracellular] + pmet_HMR_0349_REV [cytosol] → AMP [cytosol] + linolenoyl-CoA [cytosol] + PPi [cytosol] | several | - | ACSL1 | -
(reversible) (No5) | 0.0095785 prot_Q9ULC5 [extracellular] + pmet_HMR_0349_REV [cytosol] → AMP [cytosol] + linolenoyl-CoA [cytosol] + PPi [cytosol] | several | - | ACSL5 | -
(No2) | 0.00023148 prot_O95573 [extracellular] + pmet_HMR_0349 [cytosol] → ATP [cytosol] + CoA [cytosol] + linolenate [cytosol] | several | - | ACSL3 | -
(No3) | 0.00023148 prot_O14975 [extracellular] + pmet_HMR_0349 [cytosol] → ATP [cytosol] + CoA [cytosol] + linolenate [cytosol] | several | - | SLC27A2 | -
(No4) | 0.00023148 prot_P33121 [extracellular] + pmet_HMR_0349 [cytosol] → ATP [cytosol] + CoA [cytosol] + linolenate [cytosol] | several | - | ACSL1 | -
(No5) | 0.00023148 prot_Q9ULC5 [extracellular] + pmet_HMR_0349 [cytosol] → ATP [cytosol] + CoA [cytosol] + linolenate [cytosol] | several | - | ACSL5 | -
(arm) | (6Z,9Z,12Z,15Z)-octadecatetraenoyl-CoA + AMP + PPi → pmet_HMR_0353 | cytosol | - | ACSL4 or ACSL3 or SLC27A2 or ACSL1 or ACSL5 | -
(No1) | 0.00023148 prot_O60488 [extracellular] + pmet_HMR_0353 [cytosol] → ATP [cytosol] + CoA [cytosol] + stearidonic acid [cytosol] | several | - | ACSL4 | -
(reversible) (arm) | ATP + CoA + stearidonic acid → pmet_HMR_0353_REV | cytosol | - | ACSL4 or ACSL3 or SLC27A2 or ACSL1 or ACSL5 | -
(reversible) (No1) | 0.0095785 prot_O60488 [extracellular] + pmet_HMR_0353_REV [cytosol] → (6Z,9Z,12Z,15Z)-octadecatetraenoyl-CoA [cytosol] + AMP [cytosol] + PPi [cytosol] | several | - | ACSL4 | -
(reversible) (No2) | 0.0095785 prot_O95573 [extracellular] + pmet_HMR_0353_REV [cytosol] → (6Z,9Z,12Z,15Z)-octadecatetraenoyl-CoA [cytosol] + AMP [cytosol] + PPi [cytosol] | several | - | ACSL3 | -
(reversible) (No3) | 0.0095785 prot_O14975 [extracellular] + pmet_HMR_0353_REV [cytosol] → (6Z,9Z,12Z,15Z)-octadecatetraenoyl-CoA [cytosol] + AMP [cytosol] + PPi [cytosol] | several | - | SLC27A2 | -
(reversible) (No4) | 0.0095785 prot_P33121 [extracellular] + pmet_HMR_0353_REV [cytosol] → (6Z,9Z,12Z,15Z)-octadecatetraenoyl-CoA [cytosol] + AMP [cytosol] + PPi [cytosol] | several | - | ACSL1 | -
(reversible) (No5) | 0.0095785 prot_Q9ULC5 [extracellular] + pmet_HMR_0353_REV [cytosol] → (6Z,9Z,12Z,15Z)-octadecatetraenoyl-CoA [cytosol] + AMP [cytosol] + PPi [cytosol] | several | - | ACSL5 | -
(No2) | 0.00023148 prot_O95573 [extracellular] + pmet_HMR_0353 [cytosol] → ATP [cytosol] + CoA [cytosol] + stearidonic acid [cytosol] | several | - | ACSL3 | -
(No3) | 0.00023148 prot_O14975 [extracellular] + pmet_HMR_0353 [cytosol] → ATP [cytosol] + CoA [cytosol] + stearidonic acid [cytosol] | several | - | SLC27A2 | -
(No4) | 0.00023148 prot_P33121 [extracellular] + pmet_HMR_0353 [cytosol] → ATP [cytosol] + CoA [cytosol] + stearidonic acid [cytosol] | several | - | ACSL1 | -
(No5) | 0.00023148 prot_Q9ULC5 [extracellular] + pmet_HMR_0353 [cytosol] → ATP [cytosol] + CoA [cytosol] + stearidonic acid [cytosol] | several | - | ACSL5 | -
(arm) | (8Z,11Z,14Z,17Z)-eicosatetraenoyl-CoA + AMP + PPi → pmet_HMR_0357 | cytosol | - | ACSL4 or ACSL3 or SLC27A2 or ACSL1 or ACSL5 | -
(No1) | 0.00023148 prot_O60488 [extracellular] + pmet_HMR_0357 [cytosol] → ATP [cytosol] + CoA [cytosol] + omega-3-arachidonic acid [cytosol] | several | - | ACSL4 | -
(reversible) (arm) | ATP + CoA + omega-3-arachidonic acid → pmet_HMR_0357_REV | cytosol | - | ACSL4 or ACSL3 or SLC27A2 or ACSL1 or ACSL5 | -
(reversible) (No1) | 0.0095785 prot_O60488 [extracellular] + pmet_HMR_0357_REV [cytosol] → (8Z,11Z,14Z,17Z)-eicosatetraenoyl-CoA [cytosol] + AMP [cytosol] + PPi [cytosol] | several | - | ACSL4 | -
(reversible) (No2) | 0.0095785 prot_O95573 [extracellular] + pmet_HMR_0357_REV [cytosol] → (8Z,11Z,14Z,17Z)-eicosatetraenoyl-CoA [cytosol] + AMP [cytosol] + PPi [cytosol] | several | - | ACSL3 | -
(reversible) (No3) | 0.0095785 prot_O14975 [extracellular] + pmet_HMR_0357_REV [cytosol] → (8Z,11Z,14Z,17Z)-eicosatetraenoyl-CoA [cytosol] + AMP [cytosol] + PPi [cytosol] | several | - | SLC27A2 | -
(reversible) (No4) | 0.0095785 prot_P33121 [extracellular] + pmet_HMR_0357_REV [cytosol] → (8Z,11Z,14Z,17Z)-eicosatetraenoyl-CoA [cytosol] + AMP [cytosol] + PPi [cytosol] | several | - | ACSL1 | -
(reversible) (No5) | 0.0095785 prot_Q9ULC5 [extracellular] + pmet_HMR_0357_REV [cytosol] → (8Z,11Z,14Z,17Z)-eicosatetraenoyl-CoA [cytosol] + AMP [cytosol] + PPi [cytosol] | several | - | ACSL5 | -
(No2) | 0.00023148 prot_O95573 [extracellular] + pmet_HMR_0357 [cytosol] → ATP [cytosol] + CoA [cytosol] + omega-3-arachidonic acid [cytosol] | several | - | ACSL3 | -
(No3) | 0.00023148 prot_O14975 [extracellular] + pmet_HMR_0357 [cytosol] → ATP [cytosol] + CoA [cytosol] + omega-3-arachidonic acid [cytosol] | several | - | SLC27A2 | -
(No4) | 0.00023148 prot_P33121 [extracellular] + pmet_HMR_0357 [cytosol] → ATP [cytosol] + CoA [cytosol] + omega-3-arachidonic acid [cytosol] | several | - | ACSL1 | -
(No5) | 0.00023148 prot_Q9ULC5 [extracellular] + pmet_HMR_0357 [cytosol] → ATP [cytosol] + CoA [cytosol] + omega-3-arachidonic acid [cytosol] | several | - | ACSL5 | -
(arm) | (5Z,8Z,11Z,14Z,17Z)-eicosapentaenoyl-CoA + AMP + PPi → pmet_HMR_0361 | cytosol | - | ACSL4 or ACSL3 or SLC27A2 or ACSL1 or ACSL5 | -
(No1) | 0.00023148 prot_O60488 [extracellular] + pmet_HMR_0361 [cytosol] → ATP [cytosol] + CoA [cytosol] + EPA [cytosol] | several | - | ACSL4 | -
(reversible) (arm) | ATP + CoA + EPA → pmet_HMR_0361_REV | cytosol | - | ACSL4 or ACSL3 or SLC27A2 or ACSL1 or ACSL5 | -
(reversible) (No1) | 0.0095785 prot_O60488 [extracellular] + pmet_HMR_0361_REV [cytosol] → (5Z,8Z,11Z,14Z,17Z)-eicosapentaenoyl-CoA [cytosol] + AMP [cytosol] + PPi [cytosol] | several | - | ACSL4 | -
(reversible) (No2) | 0.0095785 prot_O95573 [extracellular] + pmet_HMR_0361_REV [cytosol] → (5Z,8Z,11Z,14Z,17Z)-eicosapentaenoyl-CoA [cytosol] + AMP [cytosol] + PPi [cytosol] | several | - | ACSL3 | -
(reversible) (No3) | 0.0095785 prot_O14975 [extracellular] + pmet_HMR_0361_REV [cytosol] → (5Z,8Z,11Z,14Z,17Z)-eicosapentaenoyl-CoA [cytosol] + AMP [cytosol] + PPi [cytosol] | several | - | SLC27A2 | -
(reversible) (No4) | 0.0095785 prot_P33121 [extracellular] + pmet_HMR_0361_REV [cytosol] → (5Z,8Z,11Z,14Z,17Z)-eicosapentaenoyl-CoA [cytosol] + AMP [cytosol] + PPi [cytosol] | several | - | ACSL1 | -
(reversible) (No5) | 0.0095785 prot_Q9ULC5 [extracellular] + pmet_HMR_0361_REV [cytosol] → (5Z,8Z,11Z,14Z,17Z)-eicosapentaenoyl-CoA [cytosol] + AMP [cytosol] + PPi [cytosol] | several | - | ACSL5 | -
(No2) | 0.00023148 prot_O95573 [extracellular] + pmet_HMR_0361 [cytosol] → ATP [cytosol] + CoA [cytosol] + EPA [cytosol] | several | - | ACSL3 | -
(No3) | 0.00023148 prot_O14975 [extracellular] + pmet_HMR_0361 [cytosol] → ATP [cytosol] + CoA [cytosol] + EPA [cytosol] | several | - | SLC27A2 | -
(No4) | 0.00023148 prot_P33121 [extracellular] + pmet_HMR_0361 [cytosol] → ATP [cytosol] + CoA [cytosol] + EPA [cytosol] | several | - | ACSL1 | -
(No5) | 0.00023148 prot_Q9ULC5 [extracellular] + pmet_HMR_0361 [cytosol] → ATP [cytosol] + CoA [cytosol] + EPA [cytosol] | several | - | ACSL5 | -
(arm) | (7Z,10Z,13Z,16Z,19Z)-docosapentaenoyl-CoA + AMP + PPi → pmet_HMR_0365 | cytosol | - | ACSL4 or ACSL3 or SLC27A2 or ACSL1 or ACSL5 | -
(No1) | 0.00023148 prot_O60488 [extracellular] + pmet_HMR_0365 [cytosol] → ATP [cytosol] + CoA [cytosol] + DPA [cytosol] | several | - | ACSL4 | -
(reversible) (arm) | ATP + CoA + DPA → pmet_HMR_0365_REV | cytosol | - | ACSL4 or ACSL3 or SLC27A2 or ACSL1 or ACSL5 | -
(reversible) (No1) | 0.0095785 prot_O60488 [extracellular] + pmet_HMR_0365_REV [cytosol] → (7Z,10Z,13Z,16Z,19Z)-docosapentaenoyl-CoA [cytosol] + AMP [cytosol] + PPi [cytosol] | several | - | ACSL4 | -
(reversible) (No2) | 0.0095785 prot_O95573 [extracellular] + pmet_HMR_0365_REV [cytosol] → (7Z,10Z,13Z,16Z,19Z)-docosapentaenoyl-CoA [cytosol] + AMP [cytosol] + PPi [cytosol] | several | - | ACSL3 | -
(reversible) (No3) | 0.0095785 prot_O14975 [extracellular] + pmet_HMR_0365_REV [cytosol] → (7Z,10Z,13Z,16Z,19Z)-docosapentaenoyl-CoA [cytosol] + AMP [cytosol] + PPi [cytosol] | several | - | SLC27A2 | -
(reversible) (No4) | 0.0095785 prot_P33121 [extracellular] + pmet_HMR_0365_REV [cytosol] → (7Z,10Z,13Z,16Z,19Z)-docosapentaenoyl-CoA [cytosol] + AMP [cytosol] + PPi [cytosol] | several | - | ACSL1 | -
(reversible) (No5) | 0.0095785 prot_Q9ULC5 [extracellular] + pmet_HMR_0365_REV [cytosol] → (7Z,10Z,13Z,16Z,19Z)-docosapentaenoyl-CoA [cytosol] + AMP [cytosol] + PPi [cytosol] | several | - | ACSL5 | -
(No2) | 0.00023148 prot_O95573 [extracellular] + pmet_HMR_0365 [cytosol] → ATP [cytosol] + CoA [cytosol] + DPA [cytosol] | several | - | ACSL3 | -
(No3) | 0.00023148 prot_O14975 [extracellular] + pmet_HMR_0365 [cytosol] → ATP [cytosol] + CoA [cytosol] + DPA [cytosol] | several | - | SLC27A2 | -
(No4) | 0.00023148 prot_P33121 [extracellular] + pmet_HMR_0365 [cytosol] → ATP [cytosol] + CoA [cytosol] + DPA [cytosol] | several | - | ACSL1 | -
(No5) | 0.00023148 prot_Q9ULC5 [extracellular] + pmet_HMR_0365 [cytosol] → ATP [cytosol] + CoA [cytosol] + DPA [cytosol] | several | - | ACSL5 | -
(arm) | (9Z,12Z,15Z,18Z,21Z)-TPA + ATP + CoA → pmet_HMR_0369 | cytosol | - | ACSL4 or ACSL3 or SLC27A2 or ACSL1 or ACSL5 | -
(No1) | 0.0095785 prot_O60488 [extracellular] + pmet_HMR_0369 [cytosol] → (9Z,12Z,15Z,18Z,21Z)-tetracosapentaenoyl-CoA [cytosol] + AMP [cytosol] + PPi [cytosol] | several | - | ACSL4 | -
(reversible) (arm) | (9Z,12Z,15Z,18Z,21Z)-tetracosapentaenoyl-CoA + AMP + PPi → pmet_HMR_0369_REV | cytosol | - | ACSL4 or ACSL3 or SLC27A2 or ACSL1 or ACSL5 | -
(reversible) (No1) | 0.00023148 prot_O60488 [extracellular] + pmet_HMR_0369_REV [cytosol] → (9Z,12Z,15Z,18Z,21Z)-TPA [cytosol] + ATP [cytosol] + CoA [cytosol] | several | - | ACSL4 | -
(reversible) (No2) | 0.00023148 prot_O95573 [extracellular] + pmet_HMR_0369_REV [cytosol] → (9Z,12Z,15Z,18Z,21Z)-TPA [cytosol] + ATP [cytosol] + CoA [cytosol] | several | - | ACSL3 | -
(reversible) (No3) | 0.00023148 prot_O14975 [extracellular] + pmet_HMR_0369_REV [cytosol] → (9Z,12Z,15Z,18Z,21Z)-TPA [cytosol] + ATP [cytosol] + CoA [cytosol] | several | - | SLC27A2 | -
(reversible) (No4) | 0.00023148 prot_P33121 [extracellular] + pmet_HMR_0369_REV [cytosol] → (9Z,12Z,15Z,18Z,21Z)-TPA [cytosol] + ATP [cytosol] + CoA [cytosol] | several | - | ACSL1 | -
(reversible) (No5) | 0.00023148 prot_Q9ULC5 [extracellular] + pmet_HMR_0369_REV [cytosol] → (9Z,12Z,15Z,18Z,21Z)-TPA [cytosol] + ATP [cytosol] + CoA [cytosol] | several | - | ACSL5 | -
(No2) | 0.0095785 prot_O95573 [extracellular] + pmet_HMR_0369 [cytosol] → (9Z,12Z,15Z,18Z,21Z)-tetracosapentaenoyl-CoA [cytosol] + AMP [cytosol] + PPi [cytosol] | several | - | ACSL3 | -
(No3) | 0.0095785 prot_O14975 [extracellular] + pmet_HMR_0369 [cytosol] → (9Z,12Z,15Z,18Z,21Z)-tetracosapentaenoyl-CoA [cytosol] + AMP [cytosol] + PPi [cytosol] | several | - | SLC27A2 | -
(No4) | 0.0095785 prot_P33121 [extracellular] + pmet_HMR_0369 [cytosol] → (9Z,12Z,15Z,18Z,21Z)-tetracosapentaenoyl-CoA [cytosol] + AMP [cytosol] + PPi [cytosol] | several | - | ACSL1 | -
(No5) | 0.0095785 prot_Q9ULC5 [extracellular] + pmet_HMR_0369 [cytosol] → (9Z,12Z,15Z,18Z,21Z)-tetracosapentaenoyl-CoA [cytosol] + AMP [cytosol] + PPi [cytosol] | several | - | ACSL5 | -
(arm) | (6Z,9Z,12Z,15Z,18Z,21Z)-THA + ATP + CoA → pmet_HMR_0373 | cytosol | - | ACSL4 or ACSL3 or SLC27A2 or ACSL1 or ACSL5 | -
(No1) | 0.0095785 prot_O60488 [extracellular] + pmet_HMR_0373 [cytosol] → (6Z,9Z,12Z,15Z,18Z,21Z)-tetracosahexaenoyl-CoA [cytosol] + AMP [cytosol] + PPi [cytosol] | several | - | ACSL4 | -
(reversible) (arm) | (6Z,9Z,12Z,15Z,18Z,21Z)-tetracosahexaenoyl-CoA + AMP + PPi → pmet_HMR_0373_REV | cytosol | - | ACSL4 or ACSL3 or SLC27A2 or ACSL1 or ACSL5 | -
(reversible) (No1) | 0.00023148 prot_O60488 [extracellular] + pmet_HMR_0373_REV [cytosol] → (6Z,9Z,12Z,15Z,18Z,21Z)-THA [cytosol] + ATP [cytosol] + CoA [cytosol] | several | - | ACSL4 | -
(reversible) (No2) | 0.00023148 prot_O95573 [extracellular] + pmet_HMR_0373_REV [cytosol] → (6Z,9Z,12Z,15Z,18Z,21Z)-THA [cytosol] + ATP [cytosol] + CoA [cytosol] | several | - | ACSL3 | -
(reversible) (No3) | 0.00023148 prot_O14975 [extracellular] + pmet_HMR_0373_REV [cytosol] → (6Z,9Z,12Z,15Z,18Z,21Z)-THA [cytosol] + ATP [cytosol] + CoA [cytosol] | several | - | SLC27A2 | -
(reversible) (No4) | 0.00023148 prot_P33121 [extracellular] + pmet_HMR_0373_REV [cytosol] → (6Z,9Z,12Z,15Z,18Z,21Z)-THA [cytosol] + ATP [cytosol] + CoA [cytosol] | several | - | ACSL1 | -
(reversible) (No5) | 0.00023148 prot_Q9ULC5 [extracellular] + pmet_HMR_0373_REV [cytosol] → (6Z,9Z,12Z,15Z,18Z,21Z)-THA [cytosol] + ATP [cytosol] + CoA [cytosol] | several | - | ACSL5 | -
(No2) | 0.0095785 prot_O95573 [extracellular] + pmet_HMR_0373 [cytosol] → (6Z,9Z,12Z,15Z,18Z,21Z)-tetracosahexaenoyl-CoA [cytosol] + AMP [cytosol] + PPi [cytosol] | several | - | ACSL3 | -
(No3) | 0.0095785 prot_O14975 [extracellular] + pmet_HMR_0373 [cytosol] → (6Z,9Z,12Z,15Z,18Z,21Z)-tetracosahexaenoyl-CoA [cytosol] + AMP [cytosol] + PPi [cytosol] | several | - | SLC27A2 | -
(No4) | 0.0095785 prot_P33121 [extracellular] + pmet_HMR_0373 [cytosol] → (6Z,9Z,12Z,15Z,18Z,21Z)-tetracosahexaenoyl-CoA [cytosol] + AMP [cytosol] + PPi [cytosol] | several | - | ACSL1 | -
(No5) | 0.0095785 prot_Q9ULC5 [extracellular] + pmet_HMR_0373 [cytosol] → (6Z,9Z,12Z,15Z,18Z,21Z)-tetracosahexaenoyl-CoA [cytosol] + AMP [cytosol] + PPi [cytosol] | several | - | ACSL5 | -
(arm) | (4Z,7Z,10Z,13Z,16Z,19Z)-docosahexaenoyl-CoA + AMP + PPi → pmet_HMR_0377 | cytosol | - | ACSL4 or ACSL3 or SLC27A2 or ACSL1 or ACSL5 | -
(No1) | 0.00023148 prot_O60488 [extracellular] + pmet_HMR_0377 [cytosol] → ATP [cytosol] + CoA [cytosol] + DHA [cytosol] | several | - | ACSL4 | -
(reversible) (arm) | ATP + CoA + DHA → pmet_HMR_0377_REV | cytosol | - | ACSL4 or ACSL3 or SLC27A2 or ACSL1 or ACSL5 | -
(reversible) (No1) | 0.0095785 prot_O60488 [extracellular] + pmet_HMR_0377_REV [cytosol] → (4Z,7Z,10Z,13Z,16Z,19Z)-docosahexaenoyl-CoA [cytosol] + AMP [cytosol] + PPi [cytosol] | several | - | ACSL4 | -
(reversible) (No2) | 0.0095785 prot_O95573 [extracellular] + pmet_HMR_0377_REV [cytosol] → (4Z,7Z,10Z,13Z,16Z,19Z)-docosahexaenoyl-CoA [cytosol] + AMP [cytosol] + PPi [cytosol] | several | - | ACSL3 | -
(reversible) (No3) | 0.0095785 prot_O14975 [extracellular] + pmet_HMR_0377_REV [cytosol] → (4Z,7Z,10Z,13Z,16Z,19Z)-docosahexaenoyl-CoA [cytosol] + AMP [cytosol] + PPi [cytosol] | several | - | SLC27A2 | -
(reversible) (No4) | 0.0095785 prot_P33121 [extracellular] + pmet_HMR_0377_REV [cytosol] → (4Z,7Z,10Z,13Z,16Z,19Z)-docosahexaenoyl-CoA [cytosol] + AMP [cytosol] + PPi [cytosol] | several | - | ACSL1 | -
(reversible) (No5) | 0.0095785 prot_Q9ULC5 [extracellular] + pmet_HMR_0377_REV [cytosol] → (4Z,7Z,10Z,13Z,16Z,19Z)-docosahexaenoyl-CoA [cytosol] + AMP [cytosol] + PPi [cytosol] | several | - | ACSL5 | -
(No2) | 0.00023148 prot_O95573 [extracellular] + pmet_HMR_0377 [cytosol] → ATP [cytosol] + CoA [cytosol] + DHA [cytosol] | several | - | ACSL3 | -
(No3) | 0.00023148 prot_O14975 [extracellular] + pmet_HMR_0377 [cytosol] → ATP [cytosol] + CoA [cytosol] + DHA [cytosol] | several | - | SLC27A2 | -
(No4) | 0.00023148 prot_P33121 [extracellular] + pmet_HMR_0377 [cytosol] → ATP [cytosol] + CoA [cytosol] + DHA [cytosol] | several | - | ACSL1 | -
(No5) | 0.00023148 prot_Q9ULC5 [extracellular] + pmet_HMR_0377 [cytosol] → ATP [cytosol] + CoA [cytosol] + DHA [cytosol] | several | - | ACSL5 | -
(arm) | (11Z,14Z,17Z)-eicosatrienoic acid + ATP + CoA → pmet_HMR_0381 | cytosol | - | ACSL4 or ACSL3 or SLC27A2 or ACSL1 or ACSL5 | -
(No1) | 0.0095785 prot_O60488 [extracellular] + pmet_HMR_0381 [cytosol] → (11Z,14Z,17Z)-eicosatrienoyl-CoA [cytosol] + AMP [cytosol] + PPi [cytosol] | several | - | ACSL4 | -
(reversible) (arm) | (11Z,14Z,17Z)-eicosatrienoyl-CoA + AMP + PPi → pmet_HMR_0381_REV | cytosol | - | ACSL4 or ACSL3 or SLC27A2 or ACSL1 or ACSL5 | -
(reversible) (No1) | 0.00023148 prot_O60488 [extracellular] + pmet_HMR_0381_REV [cytosol] → (11Z,14Z,17Z)-eicosatrienoic acid [cytosol] + ATP [cytosol] + CoA [cytosol] | several | - | ACSL4 | -
(reversible) (No2) | 0.00023148 prot_O95573 [extracellular] + pmet_HMR_0381_REV [cytosol] → (11Z,14Z,17Z)-eicosatrienoic acid [cytosol] + ATP [cytosol] + CoA [cytosol] | several | - | ACSL3 | -
(reversible) (No3) | 0.00023148 prot_O14975 [extracellular] + pmet_HMR_0381_REV [cytosol] → (11Z,14Z,17Z)-eicosatrienoic acid [cytosol] + ATP [cytosol] + CoA [cytosol] | several | - | SLC27A2 | -
(reversible) (No4) | 0.00023148 prot_P33121 [extracellular] + pmet_HMR_0381_REV [cytosol] → (11Z,14Z,17Z)-eicosatrienoic acid [cytosol] + ATP [cytosol] + CoA [cytosol] | several | - | ACSL1 | -

Subsystem: Fatty acid activation (cytosolic)